De Novo Triacylglycerol Biosynthesis TG(16:0/18:3(6Z,9Z,12Z)/20:4(5Z,8Z,11Z,14Z)) (SMP0074020, PW075036)

Organism: Bos taurus
Category: Metabolic

Description
A triglyceride (TG, triacylglycerol, TAG, or triacylglyceride) is an ester derived from glycerol and three fatty acids. Triglycerides are the main constituents of body fat in humans and other animals, as well as vegetable fat. They are also present in the blood to enable the bidirectional transference of adipose fat and blood glucose from the liver, and are a major component of human skin oils (Wikipedia). De novo biosynthesis of triglycerides is also known as the phosphatidic acid pathway, and it is mainly associated with the liver and adipose tissue. All membrane-localized enzymes are coloured dark green in the image. First, dihydroxyacetone phosphate (or glycerone phosphate) from glycolysis is used by the cytosolic enzyme glycerol-3-phosphate dehydrogenase [NAD(+)] to synthesize sn-glycerol 3-phosphate. Second, the mitochondrial outer membrane enzyme glycerol-3-phosphate acyltransferase esterifies an acyl-group to the sn-1 position of sn-glycerol 3-phosphate to form 1-acyl-sn-glycerol 3-phosphate (lysophosphatidic acid or LPA). The next three steps are localized to the endoplasmic reticulum membrane. The enzyme 1-acyl-sn-glycerol-3-phosphate acyltransferase converts LPA into phosphatidic acid (1,2-diacyl-sn-glycerol 3-phosphate) by esterifying an acyl-group to the sn-2 position of the glycerol backbone. Next, magnesium-dependent phosphatidate phosphatase catalyzes the conversion of phosphatidic acid into diacylglycerol. Last, the enzyme diacylglycerol O-acyltransferase synthesizes triacylglycerol from diacylglycerol and a fatty acyl-CoA.

Reactions and transport
1. NADH + Dihydroxyacetone phosphate + Hydrogen Ion => NAD + Glycerol 3-phosphate; catalyst: Glycerol-3-phosphate dehydrogenase [NAD(+)], cytoplasmic (GPD1)
2. Palmityl-CoA + Glycerol 3-phosphate => Coenzyme A + LPA(16:0/0:0); catalyst: Dihydroxyacetone phosphate acyltransferase (GNPAT)
3. Transport: LPA(16:0/0:0) [Mitochondrial Outer Membrane] => LPA(16:0/0:0) [Endoplasmic Reticulum Membrane]
4. LPA(16:0/0:0) + gamma-Linolenoyl-CoA => Coenzyme A + PA(16:0/18:3(6Z,9Z,12Z)); catalyst: 1-acyl-sn-glycerol-3-phosphate acyltransferase alpha (AGPAT1)
5. PA(16:0/18:3(6Z,9Z,12Z)) + Water => DG(16:0/18:3(6Z,9Z,12Z)/0:0) + Phosphate; catalyst: Lipin 1 (LPIN1)
6. DG(16:0/18:3(6Z,9Z,12Z)/0:0) + Arachidonyl-CoA => Coenzyme A + TG(16:0/18:3(6Z,9Z,12Z)/20:4(5Z,8Z,11Z,14Z)); catalyst: Diacylglycerol O-acyltransferase 1 (DGAT1)

Linked pathways
Glycolysis via Dihydroxyacetone phosphate

Proteins
Glycerol-3-phosphate dehydrogenase [NAD(+)], cytoplasmic (GPD1, Q5EA88); Dihydroxyacetone phosphate acyltransferase (GNPAT, A4IF87); Lipin 1 (LPIN1, E1BPE8); Diacylglycerol O-acyltransferase 1 (DGAT1, Q8MK44); 1-acyl-sn-glycerol-3-phosphate acyltransferase alpha (AGPAT1, Q95JH2)

Metabolites
Arachidonyl-CoA; Coenzyme A; DG(16:0/18:3(6Z,9Z,12Z)/0:0); Dihydroxyacetone phosphate; Glycerol 3-phosphate; Hydrogen Ion; LPA(16:0/0:0); NAD; NADH; PA(16:0/18:3(6Z,9Z,12Z)); Palmityl-CoA; Phosphate; TG(16:0/18:3(6Z,9Z,12Z)/20:4(5Z,8Z,11Z,14Z)); Water; gamma-Linolenoyl-CoA